Sulfur Metabolism (Methanesulfonate) (SMP0440773)

Organism: Escherichia coli HS
Category: Metabolite Pathway / Metabolic

Description:
The sulfur metabolism pathway starts in three possible ways. The first is the uptake of sulfate through an active transport reaction via a sulfate transport system containing an ATP-binding protein which hydrolyses ATP. Sulfate is converted by the sulfate adenylyltransferase enzymatic complex to adenosine phosphosulfate through the addition of adenine from a molecule of ATP, along with one phosphate group. Adenosine phosphosulfate is further converted to phoaphoadenosine phosphosulfate through an ATP hydrolysis and dehydrogenation reaction by the adenylyl-sulfate kinase. Phoaphoadenosine phosphosulfate is finally dehydrogenated and converted to sulfite by phosphoadenosine phosphosulfate reductase. This reaction requires magnesium, and adenosine 3',5'-diphosphate is the bi-product. A thioredoxin is also oxidized. Sulfite can also be produced from the dehydrogenation of cyanide along with the conversion of thiosulfate to thiocyanate by the thiosulfate sulfurtransferase enzymatic complex. Sulfite next undergoes a series of reactions that lead to the production of pyruvic acid, which is a precursor for pathways such as gluconeogenesis. The first reaction in this series is the conversion of sulfite to hydrogen sulfide through hygrogenation and the deoxygenation of sulfite to form a water molecule. The reaction is catalyzed by the sulfite reductase [NADPH] flavoprotein alpha and beta components. Siroheme, 4Fe-4S, flavin mononucleotide, and FAD function as cofactors or prosthetic groups. Hydrogen sulfide next undergoes dehydrogenation in a reversible reaction to form L-Cysteine and acetic acid, via the cysteine synthase complex and the coenzyme pyridoxal 5'-phosphate. L-Cysteine is dehydrogenated and converted to 2-aminoacrylic acid (a bronsted acid) and hydrogen sulfide(which may be reused) by a larger enzymatic complex composed of cysteine synthase A/B, protein malY, cystathionine-β-lyase, and tryptophanase, along with the coenzyme pyridoxal 5'-phosphate. 2-aminoacrylic acid isomerizes to 2-iminopropanoate, which along with a water molecule and a hydrogen ion is lastly converted to pyruvic acid and ammonium in a spontaneous fashion. The second possible initial starting point for sulfur metabolism is the import of taurine(an alternate sulfur source) into the cytoplasm via the taurine ABC transporter complex. Taurine, oxoglutaric acid, and oxygen are converted to sulfite by the alpha-ketoglutarate-dependent taurine dioxygenase. Carbon dioxide, succinic acid, and aminoacetaldehyde are bi-products of this reaction. Sulfite next enters pyruvic acid synthesis as already described. The third variant of sulfur metabolism starts with the import of an alkyl sulfate, in this case 1-butanesulfonate, into the cytoplasm via an aliphatic sulfonate ABC transporter complex which hydrolyses ATP. 1-butanesulfonate is dehydrogenated and along with oxygen is converted to sulfite and betaine aldehyde by the FMNH2-dependent alkanesulfonate monooxygenase enzyme. Water and flavin mononucleotide(which is used in a subsequent reaction as a prosthetic group) are also produced. Sulfite is next converted to pyruvic acid by the process already described.

References:
PMID 2185135, PMID 1316900, PMID 9278503, PMID 16738553, PMID 1332767, PMID 8955387, PMID 3045764, PMID 1712397, PMID 9097039, PMID 14672665, PMID 7982894, PMID 9205837